Pathway: RNA degradation - Chlamydia trachomatis J/6276tet1
KEGG pathway ctjt03018
Organism: Chlamydia trachomatis J/6276tet1 (Prokaryotes > Bacteria > Chlamydiota > Chlamydia)
Projected from a reference pathway through KEGG orthologs, so not all of it need apply to this organism.
Class: Genetic Information Processing > Folding, sorting and degradation

The correct processing, quality control and turnover of cellular RNA molecules are critical to many aspects in the expression of genetic information. In eukaryotes, two major pathways of mRNA decay exist and both pathways are initiated by poly(A) shortening of the mRNA. In the 5' to 3' pathway, this is followed by decapping which then permits the 5' to 3' exonucleolytic degradation of transcripts. In the 3' to 5' pathway, the exosome, a large multisubunit complex, plays a key role. The exosome exists in archaeal cells, too. In bacteria, endoribonuclease E, a key enzyme involved in RNA decay and processing, organizes a protein complex called degradosome. RNase E or R interacts with the phosphate-dependent exoribonuclease polynucleotide phosphorylase, DEAD-box helicases, and additional factors in the RNA-degrading complex.

Genes:
* eno (CTJTET1_03120): phosphopyruvate hydratase [K01689; EC 4.2.1.11]
* CTJTET1_04670: polynucleotide phosphorylase/polyadenylase [K00962; EC 2.7.7.8]
* CTJTET1_02075: exoribonuclease II [K12573; EC 3.1.13.1]
* rho (CTJTET1_02605): transcription termination factor Rho [K03628]
* CTJTET1_01070: diphosphate--fructose-6-phosphate 1-phosphotransferase [K00850; EC 2.7.1.11]
* dnaK (CTJTET1_02070): molecular chaperone DnaK [K04043]
* groEL (CTJTET1_00575): chaperonin GroEL [K04077; EC 5.6.1.7]
* CTJTET1_02145: polyA polymerase [K00970; EC 2.7.7.19]
* CTJTET1_03765: polyA polymerase [K00970; EC 2.7.7.19]
